# Homologous recombination - Mesomycoplasma hyorhinis MCLD
KEGG pathway mhm03440
Organism: Mesomycoplasma hyorhinis MCLD (Prokaryotes > Bacteria > Mycoplasmatota > Mesomycoplasma)
Projected from a reference pathway through KEGG orthologs, so not all of it need apply to this organism.
Class: Genetic Information Processing > Replication and repair

Genes:
SRH_00770: replicative DNA helicase [K02314; EC 5.6.2.3]
SRH_03890: DNA primase [K02316; EC 2.7.7.101]
dnaE (SRH_03425): DNA polymerase III subunit alpha [K02337; EC 2.7.7.7]
SRH_02170: DNA polymerase III subunit beta [K02338; EC 2.7.7.7]
SRH_01865: DNA polymerase III subunit delta [K02340; EC 2.7.7.7]
SRH_01565: DNA polymerase III subunit delta' [K02341; EC 2.7.7.7]
SRH_01585: DNA polymerase III subunit gamma/tau [K02343; EC 2.7.7.7]
SRH_03210: single-strand DNA-binding protein [K03111]
SRH_02480: replication initiation and membrane attachment protein [K03346]
ruvA (SRH_00615): holliday junction DNA helicase RuvA [K03550]
ruvB (SRH_00620): holliday junction DNA helicase RuvB [K03551; EC 5.6.2.4]
recA (SRH_00915): recombination protein RecA [K03553]
SRH_03800: DNA repair protein RecO (recombination protein O) [K03584]
SRH_00590: ATP-dependent DNA helicase UvrD/PcrA/SRS2 [K03657; EC 5.6.2.4]
recU (SRH_03865): recombination protein U [K03700]
polC (SRH_02745): DNA polymerase III subunit alpha, Gram-positive type [K03763; EC 2.7.7.7]
recR (SRH_01575): recombination protein RecR [K06187]
SRH_02475: primosomal protein DnaI [K11144]
